Oxidative Phosphorylation in Salinispora tropica CNB-440
Subsystem of KBase model GCF_000016425.1, a genome-scale metabolic model of Salinispora tropica CNB-440. It holds 7 reactions and 21 genes.
The model file names no subsystems; reactions are grouped by the subsystem or pathway that their identifiers have in BiGG, VMH, KEGG or MetaCyc, so a group may be only a fragment of its pathway.

1. hydrogenase (ubiquinone-8: 2 protons), EC 1.18.99.1
   2 H+ [cytosol] + H2 [cytosol] + Ubiquinone-8 [cytosol] => 2 H+ [extracellular space] + Ubiquinol-8 [cytosol]
   Genes: STROP_RS11760

2. succinate dehyrdogenase
   FADH2 + Ubiquinone-8 => FAD + H+ + Ubiquinol-8  (cytosol)
   Genes: STROP_RS18950 and STROP_RS08620 and STROP_RS18945 and STROP_RS08615

3. quinone reductase, EC 1.6.5.2, 1.6.5.3
   NADH + H+ + 2-Demethylmenaquinone 8 => NAD + 2-Demethylmenaquinol 8  (cytosol)
   Genes: STROP_RS08135 and STROP_RS10690 and STROP_RS04585 and STROP_RS01190

4. Nitrate reductase (Ubiquinol-8), EC 1.7.99.4
   2 H+ [cytosol] + Nitrate [cytosol] + Ubiquinol-8 [cytosol] => H2O [cytosol] + 2 H+ [extracellular space] + Nitrite [cytosol] + Ubiquinone-8 [cytosol]
   Genes: STROP_RS19455 or (STROP_RS00890 and narH and narJ and narI)

5. Nitrate reductase (Menaquinol-8)
   2 H+ [cytosol] + Nitrate [cytosol] + Menaquinol 8 [cytosol] <=> H2O [cytosol] + 2 H+ [extracellular space] + Nitrite [cytosol] + Menaquinone 8 [cytosol]
   Genes: (nirB and STROP_RS19460) or STROP_RS19455 or (STROP_RS00890 and narJ and narH and narI)

6. NADH dehydrogenase (menaquinone-8 & 0 protons), EC 1.6.5.3
   NADH + H+ + Menaquinone 8 => NAD + Menaquinol 8  (cytosol)
   Genes: STROP_RS08135 and STROP_RS10690 and STROP_RS04585 and STROP_RS01190

7. cytochrome oxidase bd (menaquinol-8: 2 protons)
   0.5 O2 [cytosol] + 2 H+ [cytosol] + Menaquinol 8 [cytosol] => H2O [cytosol] + 2 H+ [extracellular space] + Menaquinone 8 [cytosol]
   Genes: qcrB or STROP_RS11760 or (qcrA and STROP_RS15575) or cydB or STROP_RS08625